Valine, leucine and isoleucine degradation in Octadecabacter arcticus 238
Subsystem of Path2Models BMID000000142459, a genome-scale metabolic model of Octadecabacter arcticus 238. It holds 26 reactions and 37 genes.
The model assigns no subsystems; reactions are grouped by the KEGG pathway of their KEGG reaction, so a group may be only a fragment of its pathway. Arrows are two-way because the pipeline did not curate directions.

- acetoacetate + succinyl-CoA(5-) ⇌ acetoacetyl-CoA(4-) + succinate(2-) in the intracellular. succinyl-CoA:acetoacetate CoA-transferase (EC 2.8.3.5), encoded by OA238_c31710 or OA238_c31720.
- CoA + acetoacetyl-CoA(4-) ⇌ 2 acetyl-CoA(4-) in the intracellular. Acetyl-CoA:acetyl-CoA C-acetyltransferase (EC 2.3.1.16, 2.3.1.9), encoded by OA238_160p1440 or OA238_c00230 or OA238_c33060 or OA238_c37860 or OA238_c40960 or OA238_c42670.
- acetoacetate + acetyl-CoA(4-) ⇌ (3S)-3-hydroxy-3-methylglutaryl-CoA(5-) in the intracellular. (S)-3-hydroxy-3-methylglutaryl-CoA acetoacetate-lyase (acetyl-CoA-forming) (EC 4.1.3.4), encoded by OA238_c28770.
- H2O + 3-methylglutaconyl-CoA ⇌ (3S)-3-hydroxy-3-methylglutaryl-CoA(5-) in the intracellular. (S)-3-Hydroxy-3-methylglutaryl-CoA hydro-lyase (trans-3-methylglutaconyl-CoA-forming) (EC 4.2.1.18), encoded by OA238_c28760.
- H(+) + ADP + phosphate + 3-methylglutaconyl-CoA ⇌ ATP + 3-methylbut-2-enoyl-CoA + bicarbonate in the intracellular. 3-Methylcrotonoyl-CoA:carbon-dioxide ligase (ADP-forming) (EC 6.4.1.4), encoded by OA238_c28780 or OA238_c28800.
- H(+) + (S)-methylmalonyl-CoA(5-) + ADP + phosphate ⇌ ATP + bicarbonate + propionyl-CoA(4-) in the intracellular. Propanoyl-CoA:carbon-dioxide ligase (ADP-forming) (EC 6.4.1.3), encoded by OA238_c05940 or OA238_c05970.
- CoA + NAD(+) + (S)-methylmalonate semialdehyde ⇌ NADH(2-) + CO(2) + propionyl-CoA(4-) in the intracellular. (S)-Methylmalonate semialdehyde:NAD+ oxidoreductase (CoA-propanoylating) (EC 1.2.1.27), encoded by OA238_c11770.
- 2 H(+) + (S)-3-methyl-2-oxovalerate + Thiamine diphosphate ⇌ CO(2) + 2-Methyl-1-hydroxybutyl-TPP in the intracellular. R07603 (EC 1.2.4.4), encoded by OA238_c04150 or OA238_c11670.
- H(+) + [Dihydrolipoyllysine-residue (2-methylpropanoyl)transferase] S-(2-methylbutanoyl)dihydrolipoyllysine + Thiamine diphosphate ⇌ 2-Methyl-1-hydroxybutyl-TPP + Enzyme N6-(lipoyl)lysine in the intracellular. R07604 (EC 1.2.4.4), encoded by OA238_c04150 or OA238_c11670.
- H(+) + NADH(2-) + Enzyme N6-(lipoyl)lysine ⇌ dihydrolipoylprotein + NAD(+) in the intracellular. enzyme N6-(dihydrolipoyl)lysine:NAD+ oxidoreductase (EC 1.8.1.4), encoded by OA238_c04150 or OA238_c11670 or OA238_c04170 or OA238_c04180 or OA238_160p1370 or OA238_c11020 or OA238_c11030 or OA238_c11040 or OA238_c14590 or OA238_c14600 or OA238_c39890 or OA238_c39900 or OA238_c39910 or OA238_c43230 or OA238_c43240.
- dihydrolipoylprotein + 2-methylbutanoyl-CoA ⇌ CoA + [Dihydrolipoyllysine-residue (2-methylpropanoyl)transferase] S-(2-methylbutanoyl)dihydrolipoyllysine in the intracellular. (S)-2-methylbutanoyl-CoA:enzyme N6-(dihydrolipoyl)lysine S-(2-methylbutanoyl)transferase (EC 2.3.1.168), encoded by OA238_c04150 or OA238_c11670.
- 3-hydroxy-2-isobutyrate + NAD(+) ⇌ H(+) + NADH(2-) + (S)-methylmalonate semialdehyde in the intracellular. 3-Hydroxy-2-methylpropanoate:NAD+ oxidoreductase (EC 1.1.1.31, 1.1.1.35), encoded by OA238_c33070.
- L-alanine zwitterion + (S)-methylmalonate semialdehyde ⇌ (S)-3-aminoisobutyric acid zwitterion + pyruvate in the intracellular. L-Alanine:3-oxopropanoate aminotransferase (EC 2.6.1.18), encoded by OA238_c01710.
- H(+) + NADH(2-) + 2-methylacetoacetyl-CoA(4-) ⇌ (2S,3S)-3-hydroxy-2-methylbutanoyl-CoA(4-) + NAD(+) in the intracellular. (2S,3S)-3-hydroxy-2-methylbutanoyl-CoA:NAD+ oxidoreductase (EC 1.1.1.178, 1.1.1.35), encoded by OA238_c33070.
- H2O + 2-methylbut-2-enoyl-CoA ⇌ (2S,3S)-3-hydroxy-2-methylbutanoyl-CoA(4-) in the intracellular. (2S,3S)-3-Hydroxy-2-methylbutanoyl-CoA hydro-liase (EC 4.2.1.17), encoded by OA238_c33070.
- H(+) + NADH(2-) + NH4(+) + 4-methyl-2-oxopentanoate ⇌ L-leucine zwitterion + H2O + NAD(+) in the intracellular. L-leucine:NAD+ oxidoreductase (deaminating) (EC 1.4.1.9), encoded by OA238_c16910 or OA238_c46930.
- 4-methyl-2-oxopentanoate + L-glutamate ⇌ L-leucine zwitterion + 2-oxoglutarate in the intracellular. L-Leucine:2-oxoglutarate aminotransferase (EC 2.6.1.42, 2.6.1.6, 2.6.1.67), encoded by OA238_c16910 or OA238_c46930.
- 3-methyl-2-oxobutanoate + L-glutamate ⇌ L-valine zwitterion + 2-oxoglutarate in the intracellular. L-Valine:2-oxoglutarate aminotransferase (EC 2.6.1.42, 2.6.1.6), encoded by OA238_c16910 or OA238_c46930.
- 2-oxoglutarate + L-isoleucine zwitterion ⇌ (S)-3-methyl-2-oxovalerate + L-glutamate in the intracellular. L-Isoleucine:2-oxoglutarate aminotransferase (EC 2.6.1.42, 2.6.1.67), encoded by OA238_c16910 or OA238_c46930.
- H2O + L-isoleucine zwitterion + dioxygen ⇌ NH4(+) + hydrogen peroxide + (S)-3-methyl-2-oxovalerate in the intracellular. L-Isoleucine:oxygen oxidoreductase (deaminating) (EC 1.4.3.2), encoded by OA238_c16910 or OA238_c46930.
- H(+) + NADH(2-) + NH4(+) + 3-methyl-2-oxobutanoate ⇌ L-valine zwitterion + H2O + NAD(+) in the intracellular. L-Valine:NAD+ oxidoreductase(deaminating) (EC 1.4.1.23, 1.4.1.9), encoded by OA238_c16910 or OA238_c46930.
- H2O + 3-methylbut-2-enoyl-CoA ⇌ 3-hydroxyisovaleryl-CoA in the intracellular. 3-Hydroxyisopentyl-CoA hydro-lyase (EC 4.2.1.17), encoded by OA238_c33070.
- H(+) + isovaleryl-CoA + FAD ⇌ H(+) + FADH2 + 3-methylbut-2-enoyl-CoA in the intracellular. 3-methylbutanoyl-CoA:(acceptor) 2,3-oxidoreductase (EC 1.3.8.4, 1.3.8.7, 1.3.99.10, 1.3.99.3), encoded by OA238_c28830.
- succinyl-CoA(5-) ⇌ (R)-methylmalonyl-CoA(5-) in the intracellular. (R)-Methylmalonyl-CoA CoA-carbonylmutase (EC 5.4.99.2), encoded by OA238_c06000.
- (R)-methylmalonyl-CoA(5-) ⇌ (S)-methylmalonyl-CoA(5-) in the intracellular. Methylmalonyl-CoA epimerase (EC 5.1.99.1), encoded by OA238_c33680.
- H2O + methacrylyl-CoA ⇌ (S)-3-hydroxyisobutyryl-CoA in the intracellular. (S)-3-Hydroxyisobutyryl-CoA hydro-lyase (EC 4.2.1.17), encoded by OA238_c33070.

Genes: OA238_c04150, OA238_c11670, OA238_c04170, OA238_c04180, OA238_160p1370, OA238_c11020, OA238_c11030, OA238_c11040, OA238_c14590, OA238_c14600, OA238_c39890, OA238_c39900, OA238_c39910, OA238_c43230, OA238_c43240, OA238_160p1440, OA238_c00230, OA238_c33060, OA238_c37860, OA238_c40960, OA238_c42670, OA238_c28770, OA238_c31710, OA238_c31720, OA238_c28760, OA238_c28780, OA238_c28800, OA238_c33070, OA238_c28830, OA238_c16910, OA238_c46930, OA238_c06000, OA238_c33680, OA238_c05940, OA238_c05970, OA238_c11770, OA238_c01710